# Biosynthesis of secondary metabolites - Streptomyces sp. S1D4-11 (part 3 of 3)
KEGG pathway stsd01110
Organism: Streptomyces sp. S1D4-11 (Prokaryotes > Bacteria > Actinomycetota > Streptomyces)
The steps and any description are KEGG's general ones. This genome's genes are matched to them by orthology.

Further reactions
Phosphatidylcholine <=> 1,2-Diacyl-sn-glycerol. Phosphatidylcholine + H2O <=> 1,2-Diacyl-sn-glycerol + Choline phosphate (R01312, EC 3.1.4.3). Catalysed by phospholipase C: HEP87_06735.
Phosphatidylethanolamine <=> 1,2-Diacyl-sn-glycerol. Phosphatidylethanolamine + H2O <=> 1,2-Diacyl-sn-glycerol + Ethanolamine phosphate (R02052, EC 3.1.4.3). Catalysed by phospholipase C: HEP87_06735.
Phosphatidylethanolamine <=> Phosphatidyl-N-methylethanolamine. S-Adenosyl-L-methionine + Phosphatidylethanolamine <=> S-Adenosyl-L-homocysteine + Phosphatidyl-N-methylethanolamine (R02056, EC 2.1.1.17). Catalysed by phosphatidylethanolamine/phosphatidyl-N-methylethanolamine N-methyltransferase: HEP87_09510.
Phosphatidyl-N-methylethanolamine <=> Phosphatidyl-N-dimethylethanolamine. S-Adenosyl-L-methionine + Phosphatidyl-N-methylethanolamine <=> S-Adenosyl-L-homocysteine + Phosphatidyl-N-dimethylethanolamine (R03424, EC 2.1.1.71). Catalysed by phosphatidylethanolamine/phosphatidyl-N-methylethanolamine N-methyltransferase: HEP87_09510.
Phosphatidyl-N-dimethylethanolamine <=> Phosphatidylcholine. S-Adenosyl-L-methionine + Phosphatidyl-N-dimethylethanolamine <=> S-Adenosyl-L-homocysteine + Phosphatidylcholine (R01320, EC 2.1.1.71). Catalysed by phosphatidylethanolamine/phosphatidyl-N-methylethanolamine N-methyltransferase: HEP87_09510.
L-Ornithine <=> L-Glutamate 5-semialdehyde. L-Ornithine + 2-Oxoglutarate <=> L-Glutamate 5-semialdehyde + L-Glutamate (R00667, EC 2.6.1.13). Catalysed by ornithine--oxo-acid transaminase: rocD (HEP87_10400), rocD (HEP87_32520), HEP87_44935.
L-Glutamate 5-semialdehyde <=> L-Glutamyl 5-phosphate. L-Glutamate 5-semialdehyde + Orthophosphate + NADP+ <=> L-Glutamyl 5-phosphate + NADPH + H+ (R03313, EC 1.2.1.41). Catalysed by glutamate-5-semialdehyde dehydrogenase: HEP87_19955.
N-Acetyl-L-glutamate 5-semialdehyde <=> N-Acetyl-L-glutamate 5-phosphate. N-Acetyl-L-glutamate 5-semialdehyde + Orthophosphate + NADP+ <=> N-Acetyl-L-glutamate 5-phosphate + NADPH + H+ (R03443, EC 1.2.1.38). Catalysed by N-acetyl-gamma-glutamyl-phosphate reductase: argC (HEP87_13075).
N-Methylputrescine <=> 1-Methylpyrrolinium. N-Methylputrescine + Oxygen + H+ <=> 1-Methylpyrrolinium + Hydrogen peroxide + Ammonia (R04027, EC 1.4.3.21). Catalysed by primary-amine oxidase: HEP87_39420.
sn-Glycerol 3-phosphate <=> Glycerone phosphate. sn-Glycerol 3-phosphate + NAD+ <=> Glycerone phosphate + NADH + H+ (R00842, EC 1.1.1.94). Catalysed by glycerol-3-phosphate dehydrogenase (NAD(P)+): HEP87_00930, HEP87_36595, HEP87_43020, HEP87_53985.
sn-Glycerol 3-phosphate <=> Glycerone phosphate. sn-Glycerol 3-phosphate + NADP+ <=> Glycerone phosphate + NADPH + H+ (R00844, EC 1.1.1.94). Catalysed by glycerol-3-phosphate dehydrogenase (NAD(P)+): HEP87_00930, HEP87_36595, HEP87_43020, HEP87_53985.
sn-Glycerol 3-phosphate <=> Glycerone phosphate. sn-Glycerol 3-phosphate + FAD <=> Glycerone phosphate + FADH2 (R00848, EC 1.1.5.3). Catalysed by glycerol-3-phosphate dehydrogenase: HEP87_32115, glpD (HEP87_53970), HEP87_54375, HEP87_59905.
D-Ribulose 5-phosphate <=> D-Xylulose 5-phosphate (R01529, EC 5.1.3.1). Catalysed by ribulose-phosphate 3-epimerase: rpe (HEP87_12400).
2-Polyprenyl-6-methoxy-1,4-benzoquinone <=> 2-Polyprenyl-3-methyl-6-methoxy-1,4-benzoquinone. 2-Polyprenyl-6-methoxy-1,4-benzoquinone + S-Adenosyl-L-methionine <=> 2-Polyprenyl-3-methyl-6-methoxy-1,4-benzoquinone + S-Adenosyl-L-homocysteine (R08774). Catalysed by demethylmenaquinone methyltransferase / 2-methoxy-6-polyprenyl-1,4-benzoquinol methylase: HEP87_30965.
D-Fructose 6-phosphate <=> D-Fructose 1,6-bisphosphate. ATP + D-Fructose 6-phosphate <=> ADP + D-Fructose 1,6-bisphosphate (R00756, EC 2.7.1.11). Catalysed by ATP-dependent phosphofructokinase / diphosphate-dependent phosphofructokinase: HEP87_10340, HEP87_16665, HEP87_35690.
D-Fructose 1,6-bisphosphate <=> Glycerone phosphate + D-Glyceraldehyde 3-phosphate (R01068, EC 4.1.2.13). Catalysed by fructose-bisphosphate aldolase, class II: HEP87_08930, fbaA (HEP87_29115).
D-Glyceraldehyde 3-phosphate <=> Glycerone phosphate (R01015, EC 5.3.1.1). Catalysed by triosephosphate isomerase (TIM): tpiA (HEP87_15545).
D-Glyceraldehyde 3-phosphate <=> 3-Phospho-D-glyceroyl phosphate. D-Glyceraldehyde 3-phosphate + Orthophosphate + NAD+ <=> 3-Phospho-D-glyceroyl phosphate + NADH + H+ (R01061, EC 1.2.1.12). Catalysed by glyceraldehyde 3-phosphate dehydrogenase (phosphorylating): HEP87_03760, gap (HEP87_15555).
D-Glyceraldehyde 3-phosphate + D-Fructose 6-phosphate <=> D-Erythrose 4-phosphate + D-Xylulose 5-phosphate. D-Fructose 6-phosphate + D-Glyceraldehyde 3-phosphate <=> D-Erythrose 4-phosphate + D-Xylulose 5-phosphate (R01067, EC 2.2.1.1). Catalysed by transketolase: tkt (HEP87_15455), HEP87_42555, tkt (HEP87_44165), HEP87_45090, tkt (HEP87_54010).
D-Glyceraldehyde 3-phosphate + Sedoheptulose 7-phosphate <=> D-Xylulose 5-phosphate + D-Ribose 5-phosphate. Sedoheptulose 7-phosphate + D-Glyceraldehyde 3-phosphate <=> D-Ribose 5-phosphate + D-Xylulose 5-phosphate (R01641, EC 2.2.1.1). Catalysed by transketolase: tkt, HEP87_42555, HEP87_45090.
D-Ribose 5-phosphate <=> 5-Phospho-alpha-D-ribose 1-diphosphate. ATP + D-Ribose 5-phosphate <=> AMP + 5-Phospho-alpha-D-ribose 1-diphosphate (R01049, EC 2.7.6.1). Catalysed by ribose-phosphate pyrophosphokinase: HEP87_23270, HEP87_47275.
D-Ribose 5-phosphate <=> D-Ribulose 5-phosphate (R01056, EC 5.3.1.6). Catalysed by ribose 5-phosphate isomerase A: rpiA (HEP87_06020); ribose 5-phosphate isomerase B: HEP87_20200, HEP87_53980.
D-Glyceraldehyde 3-phosphate + Sedoheptulose 7-phosphate <=> D-Erythrose 4-phosphate + D-Fructose 6-phosphate. Sedoheptulose 7-phosphate + D-Glyceraldehyde 3-phosphate <=> D-Erythrose 4-phosphate + D-Fructose 6-phosphate (R08575, EC 2.2.1.2). Catalysed by transaldolase: HEP87_06005, tal (HEP87_15460), tal (HEP87_44160), tal (HEP87_54005).
D-Fructose 6-phosphate <=> D-Fructose 1,6-bisphosphate. D-Fructose 1,6-bisphosphate + H2O <=> D-Fructose 6-phosphate + Orthophosphate (R00762, EC 3.1.3.11). Catalysed by fructose-1,6-bisphosphatase II: glpX (HEP87_33855).
D-Fructose 6-phosphate <=> D-Fructose 1,6-bisphosphate. Diphosphate + D-Fructose 6-phosphate <=> Orthophosphate + D-Fructose 1,6-bisphosphate (R00764, EC 2.7.1.90). Catalysed by ATP-dependent phosphofructokinase / diphosphate-dependent phosphofructokinase: HEP87_10340, HEP87_16665, HEP87_35690.
NDP-2-amino-4-oxo-2,6-dideoxy-D-galactose <=> NDP-2-amino-2,6-dideoxy-D-galactose (R11433). Catalysed by NDP-hexose 4-ketoreductase: HEP87_34410.
2-Oxoadipate <=> Glutaryl-CoA. 2-Oxoadipate + CoA + NAD+ <=> Glutaryl-CoA + CO2 + NADH + H+ (R01933, EC 1.2.1.-). Catalysed by dihydrolipoyl dehydrogenase: lpdA.
Glutaryl-CoA <=> Crotonoyl-CoA. Glutaryl-CoA + Electron-transferring flavoprotein <=> Crotonoyl-CoA + Reduced electron-transferring flavoprotein + CO2 (R02488, EC 1.3.8.6). Catalysed by glutaryl-CoA dehydrogenase: HEP87_02565, HEP87_14255.
Deacetylcephalosporin C <=> Cephalosporin C. Cephalosporin C + H2O <=> Deacetylcephalosporin C + Acetate (R03062, EC 3.1.1.41). Catalysed by cephalosporin-C deacetylase: HEP87_08440.
Indole <=> L-Tryptophan. L-Serine + Indole <=> L-Tryptophan + H2O (R00674, EC 4.2.1.20). Catalysed by tryptophan synthase alpha chain: trpA; tryptophan synthase beta chain: trpB.
L-Arginine <=> Urea + L-Ornithine. L-Arginine + H2O <=> L-Ornithine + Urea (R00551, EC 3.5.3.1). Catalysed by arginase: HEP87_54360.
Urea <=> Urea-1-carboxylate. ATP + Urea + HCO3- <=> ADP + Orthophosphate + Urea-1-carboxylate (R00774, EC 6.3.4.6). Catalysed by urea/guanidine carboxylase: HEP87_13505.
L-Arginine <=> L-Citrulline. L-Arginine + H2O <=> L-Citrulline + Ammonia (R00552, EC 3.5.3.6). Catalysed by arginine deiminase: HEP87_06715.
Agmatine <=> N-Carbamoylputrescine. Agmatine + H2O <=> N-Carbamoylputrescine + Ammonia (R01416, EC 3.5.3.12). Catalysed by agmatine deiminase: HEP87_36345.
Propanoyl-CoA <=> (S)-Methylmalonyl-CoA. ATP + Propanoyl-CoA + HCO3- <=> ADP + Orthophosphate + (S)-Methylmalonyl-CoA (R01859, EC 6.4.1.3). Catalysed by acetyl-CoA/propionyl-CoA/long-chain acyl-CoA carboxylase, biotin carboxylase, biotin carboxyl carrier protein: HEP87_27700, HEP87_33080; propionyl-CoA/long-chain acyl-CoA carboxylase carboxyl transferase subunit: HEP87_33105; acyl-CoA carboxylase epsilon subunit: HEP87_33100.
Prephenate <=> 3-(4-Hydroxyphenyl)pyruvate. Prephenate + NAD+ <=> 3-(4-Hydroxyphenyl)pyruvate + CO2 + NADH + H+ (R01728, EC 1.3.1.12). Catalysed by prephenate dehydrogenase: HEP87_14355.
Demethylphosphinothricin <=> N-Acetyldemethylphosphinothricin. Demethylphosphinothricin + Acetyl-CoA <=> N-Acetyldemethylphosphinothricin + CoA (R08871, EC 2.3.1.183). Catalysed by phosphinothricin acetyltransferase: HEP87_23755.
N-Acetylphosphinothricin <=> L-Phosphinothricin. Acetyl-CoA + L-Phosphinothricin <=> CoA + N-Acetylphosphinothricin (R08938, EC 2.3.1.183). Catalysed by phosphinothricin acetyltransferase: HEP87_23755.
(S)-Malate <=> Fumarate. (S)-Malate <=> Fumarate + H2O (R01082, EC 4.2.1.2). Catalysed by fumarate hydratase, class I: HEP87_33840; fumarate hydratase, class II: HEP87_33820.
D-Glucose 1-phosphate <=> alpha-D-Glucose 6-phosphate (R00959, EC 5.4.2.2). Catalysed by phosphoglucomutase: pgm (HEP87_50645).
alpha-D-Glucose 6-phosphate <=> beta-D-Glucose 6-phosphate (R02739, EC 5.3.1.9). Catalysed by glucose-6-phosphate isomerase: pgi (HEP87_15525), pgi (HEP87_44145).
beta-D-Glucose 6-phosphate <=> D-Glucono-1,5-lactone 6-phosphate. beta-D-Glucose 6-phosphate + NADP+ <=> D-Glucono-1,5-lactone 6-phosphate + NADPH + H+ (R02736, EC 1.1.1.363, 1.1.1.49). Catalysed by glucose-6-phosphate 1-dehydrogenase: zwf (HEP87_05990), zwf (HEP87_15465), zwf (HEP87_44155).
D-Glucono-1,5-lactone 6-phosphate <=> 6-Phospho-D-gluconate. D-Glucono-1,5-lactone 6-phosphate + H2O <=> 6-Phospho-D-gluconate (R02035, EC 3.1.1.31). Catalysed by 6-phosphogluconolactonase: HEP87_05995.
6-Phospho-D-gluconate <=> D-Ribulose 5-phosphate. 6-Phospho-D-gluconate + NADP+ <=> D-Ribulose 5-phosphate + CO2 + NADPH + H+ (R01528, EC 1.1.1.44). Catalysed by 6-phosphogluconate dehydrogenase: gnd (HEP87_06000), gnd (HEP87_27510), gnd (HEP87_44140).
6-Phospho-D-gluconate <=> D-Ribulose 5-phosphate. 6-Phospho-D-gluconate + NAD+ <=> D-Ribulose 5-phosphate + CO2 + NADH + H+ (R10221, EC 1.1.1.343). Catalysed by 6-phosphogluconate dehydrogenase: gnd.
beta-D-Glucose 6-phosphate <=> D-Glucono-1,5-lactone 6-phosphate. beta-D-Glucose 6-phosphate + NAD+ <=> D-Glucono-1,5-lactone 6-phosphate + NADH + H+ (R10907, EC 1.1.1.363). Catalysed by glucose-6-phosphate 1-dehydrogenase: zwf.
alpha-D-Glucose 6-phosphate <=> beta-D-Fructose 6-phosphate (R02740, EC 5.3.1.9). Catalysed by glucose-6-phosphate isomerase: pgi.
alpha-D-Glucose 6-phosphate <=> D-Fructose 6-phosphate (R13199, EC 5.3.1.9). Catalysed by glucose-6-phosphate isomerase: pgi.
D-Glucose 1-phosphate <=> D-Glucose 6-phosphate (R08639, EC 5.4.2.2). Catalysed by phosphoglucomutase: pgm.
D-Glucose 6-phosphate <=> D-Glucose. ATP + D-Glucose <=> ADP + D-Glucose 6-phosphate (R00299, EC 2.7.1.2). Catalysed by glucokinase: HEP87_25250, HEP87_40790.
D-Glucono-1,5-lactone <=> D-Gluconic acid. D-Glucono-1,5-lactone + H2O <=> D-Gluconic acid (R01519, EC 3.1.1.17). Catalysed by gluconolactonase: HEP87_24345.
D-Gluconic acid <=> 6-Phospho-D-gluconate. ATP + D-Gluconic acid <=> ADP + 6-Phospho-D-gluconate (R01737, EC 2.7.1.12). Catalysed by gluconokinase: HEP87_09100, HEP87_13820.
D-Glucose 6-phosphate <=> D-Fructose 6-phosphate (R00771, EC 5.3.1.9). Catalysed by glucose-6-phosphate isomerase: pgi.
D-Glucose 6-phosphate <=> 1D-myo-Inositol 3-phosphate (R07324, EC 5.5.1.4). Catalysed by myo-inositol-1-phosphate synthase: HEP87_27400.
1D-myo-Inositol 3-phosphate <=> myo-Inositol. 1D-myo-Inositol 3-phosphate + H2O <=> myo-Inositol + Orthophosphate (R01187, EC 3.1.3.25). Catalysed by myo-inositol-1(or 4)-monophosphatase: HEP87_38360.
myo-Inositol <=> 2,4,6/3,5-Pentahydroxycyclohexanone. myo-Inositol + NAD+ <=> 2,4,6/3,5-Pentahydroxycyclohexanone + NADH + H+ (R01183, EC 1.1.1.18). Catalysed by myo-inositol 2-dehydrogenase / D-chiro-inositol 1-dehydrogenase: HEP87_06730, HEP87_40760.
Starch <=> D-Glucose 1-phosphate. Starch + Orthophosphate <=> Amylose + D-Glucose 1-phosphate (R02111, EC 2.4.1.1). Catalysed by glycogen phosphorylase: HEP87_35815.
Starch <=> Maltose + Dextrin. Starch <=> Dextrin + Maltose (R02112, EC 3.2.1.1). Catalysed by alpha-amylase: HEP87_17195; maltose alpha-D-glucosyltransferase / alpha-amylase: treS (HEP87_05495), treS (HEP87_35800).
Maltodextrin <=> Maltose. Maltodextrin + H2O <=> Maltose (R11262, EC 3.2.1.1). Catalysed by alpha-amylase: HEP87_17195; maltose alpha-D-glucosyltransferase / alpha-amylase: treS.
alpha,alpha-Trehalose <=> D-Glucose. alpha,alpha-Trehalose + H2O <=> 2 D-Glucose (R00010, EC 3.2.1.28). Catalysed by alpha,alpha-trehalase: HEP87_41395.
O-Succinyl-L-homoserine <=> Succinate + L-Cystathionine. O-Succinyl-L-homoserine + L-Cysteine <=> L-Cystathionine + Succinate (R03260, EC 2.5.1.48). Catalysed by cystathionine gamma-synthase: HEP87_33310.
Succinate <=> Succinyl-CoA. ATP + Succinate + CoA <=> ADP + Orthophosphate + Succinyl-CoA (R00405, EC 6.2.1.5). Catalysed by succinyl-CoA synthetase alpha subunit: sucD (HEP87_32325), sucD (HEP87_43345); succinyl-CoA synthetase beta subunit: sucC (HEP87_32320).
Succinate <=> Fumarate. Quinone + Succinate <=> Hydroquinone + Fumarate (R02164, EC 1.3.5.1). Catalysed by succinate dehydrogenase flavoprotein subunit: sdhA (HEP87_32670), HEP87_34045, HEP87_45980; succinate dehydrogenase iron-sulfur subunit: HEP87_32665, HEP87_34035, HEP87_45985; succinate dehydrogenase cytochrome b subunit: sdhC (HEP87_32680), HEP87_45975; succinate dehydrogenase membrane anchor subunit: HEP87_32675.
L-Threonine <=> Glycine. L-Threonine <=> Glycine + Acetaldehyde (R00751, EC 4.1.2.48). Catalysed by threonine aldolase: HEP87_09380, HEP87_57635.
L-Threonine <=> 2-Oxobutanoate. L-Threonine <=> 2-Oxobutanoate + Ammonia (R00996, EC 4.3.1.19). Catalysed by threonine dehydratase: ilvA.
Penicillin <=> 6-Aminopenicillanate. Penicillin + H2O <=> Carboxylate + 6-Aminopenicillanate (R02170, EC 3.5.1.11). Catalysed by penicillin G amidase: HEP87_23630, HEP87_26465, HEP87_62300.
Penicillin <=> Penicilloic acid. Penicillin + H2O <=> Penicilloic acid (R06363, EC 3.5.2.6). Catalysed by beta-lactamase class A: bla (HEP87_26025).
Aminofructose 6-phosphate <=> Iminoerythrose 4-phosphate. Aminofructose 6-phosphate + D-Ribose 5-phosphate <=> Iminoerythrose 4-phosphate + Sedoheptulose 7-phosphate (R06590, EC 2.2.1.1). Catalysed by transketolase: tkt, HEP87_42555, HEP87_45090.
Cadaverine <=> 5-Aminopentanal. Cadaverine + H2O + Oxygen <=> 5-Aminopentanal + Ammonia + Hydrogen peroxide (R06740, EC 1.4.3.21). Catalysed by primary-amine oxidase: HEP87_39420.
AMP <=> ADP. ATP + AMP <=> 2 ADP (R00127, EC 2.7.4.3). Catalysed by adenylate kinase: HEP87_31760.
IMP <=> 1-(5'-Phosphoribosyl)-5-formamido-4-imidazolecarboxamide. IMP + H2O <=> 1-(5'-Phosphoribosyl)-5-formamido-4-imidazolecarboxamide (R01127, EC 3.5.4.10). Catalysed by phosphoribosylaminoimidazolecarboxamide formyltransferase / IMP cyclohydrolase: purH (HEP87_32350); IMP cyclohydrolase: HEP87_41240.
IMP <=> Xanthosine 5'-phosphate. IMP + NAD+ + H2O <=> Xanthosine 5'-phosphate + NADH + H+ (R01130, EC 1.1.1.205). Catalysed by IMP dehydrogenase: guaB (HEP87_32095), HEP87_32100.
Xanthosine 5'-phosphate <=> Xanthine. Xanthosine 5'-phosphate + Diphosphate <=> Xanthine + 5-Phospho-alpha-D-ribose 1-diphosphate (R02142, EC 2.4.2.8). Catalysed by hypoxanthine phosphoribosyltransferase: hpt (HEP87_30075).
Xanthosine 5'-phosphate <=> Xanthosine. Xanthosine 5'-phosphate + H2O <=> Xanthosine + Orthophosphate (R02719, EC 3.1.3.5). Catalysed by 5'-nucleotidase: HEP87_25865; 5'-nucleotidase: HEP87_21580.
Xanthosine <=> Xanthine. Xanthosine + Orthophosphate <=> Xanthine + alpha-D-Ribose 1-phosphate (R02297, EC 2.4.2.1). Catalysed by purine-nucleoside phosphorylase: HEP87_33055.
Sulfate <=> Adenylyl sulfate. ATP + Sulfate <=> Diphosphate + Adenylyl sulfate (R00529, EC 2.7.7.4). Catalysed by sulfate adenylyltransferase subunit 1: HEP87_38770, HEP87_39525; sulfate adenylyltransferase subunit 2: cysD (HEP87_38775), cysD (HEP87_39530).
L-Asparagine <=> L-Aspartate. ATP + L-Aspartate + L-Glutamine + H2O <=> AMP + Diphosphate + L-Asparagine + L-Glutamate (R00578, EC 6.3.5.4). Catalysed by asparagine synthase (glutamine-hydrolysing): asnB (HEP87_06705), HEP87_20630, asnB (HEP87_38620).
Ethanol <=> Acetaldehyde. Ethanol + NADP+ <=> Acetaldehyde + NADPH + H+ (R00746, EC 1.1.1.2). Catalysed by alcohol dehydrogenase (NADP+): HEP87_33200.
Ethanol <=> Acetaldehyde. Ethanol + NAD+ <=> Acetaldehyde + NADH + H+ (R00754, EC 1.1.1.1). Catalysed by S-(hydroxymethyl)glutathione dehydrogenase / alcohol dehydrogenase: HEP87_17970; alcohol dehydrogenase, propanol-preferring: HEP87_06130, HEP87_35725.
5-Phosphoribosylamine <=> 5-Phospho-alpha-D-ribose 1-diphosphate. 5-Phosphoribosylamine + Diphosphate + L-Glutamate <=> L-Glutamine + 5-Phospho-alpha-D-ribose 1-diphosphate + H2O (R01072, EC 2.4.2.14). Catalysed by amidophosphoribosyltransferase: purF (HEP87_26285).
L-Leucine <=> 4-Methyl-2-oxopentanoate. L-Leucine + 2-Oxoglutarate <=> 4-Methyl-2-oxopentanoate + L-Glutamate (R01090, EC 2.6.1.42). Catalysed by branched-chain amino acid aminotransferase: HEP87_12840, HEP87_36310, HEP87_45565.
Butanoyl-CoA <=> Crotonoyl-CoA. Butanoyl-CoA + NAD+ <=> Crotonoyl-CoA + NADH + H+ (R01171, EC 1.3.1.44). Catalysed by enoyl-[acyl-carrier protein] reductase / trans-2-enoyl-CoA reductase (NAD+): fabV (HEP87_00505).
Butanoyl-CoA <=> Crotonoyl-CoA. Butanoyl-CoA + FAD <=> FADH2 + Crotonoyl-CoA (R01175, EC 1.3.8.7). Catalysed by acyl-CoA dehydrogenase: HEP87_05030, HEP87_05080, HEP87_05365, HEP87_13895, HEP87_38795, HEP87_54745.
alpha-D-Glucose <=> beta-D-Glucose (R01602, EC 5.1.3.3). Catalysed by aldose 1-epimerase: HEP87_18650, HEP87_18760.
beta-D-Glucose <=> beta-D-Glucose 6-phosphate. ATP + beta-D-Glucose <=> ADP + beta-D-Glucose 6-phosphate (R01600, EC 2.7.1.2). Catalysed by glucokinase: HEP87_25250, HEP87_40790.
beta-D-Glucose <=> beta-D-Glucose 6-phosphate. Polyphosphate + beta-D-Glucose <=> Polyphosphate + beta-D-Glucose 6-phosphate (R02187, EC 2.7.1.63). Catalysed by polyphosphate glucokinase: ppgK (HEP87_33885).
Apo-[acyl-carrier protein] <=> Acyl-carrier protein. CoA + Apo-[acyl-carrier protein] <=> Adenosine 3',5'-bisphosphate + Acyl-carrier protein (R01625, EC 2.7.8.7). Catalysed by holo-[acyl-carrier protein] synthase: HEP87_31910; enterobactin synthetase component D / holo-[acyl-carrier protein] synthase: HEP87_44280.
alpha-D-Glucose <=> alpha-D-Glucose 6-phosphate. ATP + alpha-D-Glucose <=> ADP + alpha-D-Glucose 6-phosphate (R01786, EC 2.7.1.2). Catalysed by glucokinase: HEP87_25250, HEP87_40790.
(S)-3-Hydroxybutanoyl-CoA <=> Acetoacetyl-CoA. (S)-3-Hydroxybutanoyl-CoA + NAD+ <=> Acetoacetyl-CoA + NADH + H+ (R01975, EC 1.1.1.35). Catalysed by 3-hydroxyacyl-CoA dehydrogenase / enoyl-CoA hydratase / 3-hydroxybutyryl-CoA epimerase: HEP87_44745.
alpha-D-Glucose <=> alpha-D-Glucose 6-phosphate. Polyphosphate + alpha-D-Glucose <=> Polyphosphate + alpha-D-Glucose 6-phosphate (R02189, EC 2.7.1.63). Catalysed by polyphosphate glucokinase: ppgK.
N-Acetylornithine <=> N-Acetyl-L-glutamate 5-semialdehyde. N-Acetylornithine + 2-Oxoglutarate <=> N-Acetyl-L-glutamate 5-semialdehyde + L-Glutamate (R02283, EC 2.6.1.11). Catalysed by acetylornithine/N-succinyldiaminopimelate aminotransferase: HEP87_13060.
Prunasin <=> Mandelonitrile. Prunasin + H2O <=> Mandelonitrile + D-Glucose (R02558, EC 3.2.1.21). Catalysed by beta-glucosidase: HEP87_22235; beta-glucosidase: HEP87_19465, HEP87_21320.
Prunasin <=> Amygdalin. Prunasin + D-Glucose <=> Amygdalin + H2O (R02985, EC 3.2.1.21). Catalysed by beta-glucosidase: HEP87_22235; beta-glucosidase: HEP87_19465, HEP87_21320.
(S)-3-Hydroxybutanoyl-CoA <=> Crotonoyl-CoA. (S)-3-Hydroxybutanoyl-CoA <=> Crotonoyl-CoA + H2O (R03026, EC 4.2.1.17). Catalysed by enoyl-CoA hydratase: HEP87_35890; 3-hydroxyacyl-CoA dehydrogenase / enoyl-CoA hydratase / 3-hydroxybutyryl-CoA epimerase: HEP87_44745.
(S)-2-Methylbutanoyl-CoA <=> 2-Methylbut-2-enoyl-CoA. (S)-2-Methylbutanoyl-CoA + Acceptor <=> 2-Methylbut-2-enoyl-CoA + Reduced acceptor (R03172, EC 1.3.8.5, 1.3.8.7). Catalysed by acyl-CoA dehydrogenase: HEP87_05030, HEP87_05080, HEP87_05365, HEP87_13895, HEP87_38795, HEP87_54745; short-chain 2-methylacyl-CoA dehydrogenase: HEP87_21180.
Links (S)-2-Methylbutanoyl-CoA and CoA. (S)-2-Methylbutanoyl-CoA + Enzyme N6-(dihydrolipoyl)lysine <=> CoA + [Dihydrolipoyllysine-residue (2-methylpropanoyl)transferase] S-(2-methylbutanoyl)dihydrolipoyllysine (R03174, EC 2.3.1.168). Catalysed by 2-oxoisovalerate dehydrogenase E2 component (dihydrolipoyl transacylase): HEP87_27920.
5-Phosphoribosylamine <=> 5'-Phosphoribosylglycinamide. ATP + 5-Phosphoribosylamine + Glycine <=> ADP + Orthophosphate + 5'-Phosphoribosylglycinamide (R04144, EC 6.3.4.13). Catalysed by phosphoribosylamine---glycine ligase: purD (HEP87_26375).
5'-Phosphoribosylglycinamide <=> 5'-Phosphoribosyl-N-formylglycinamide. 10-Formyltetrahydrofolate + 5'-Phosphoribosylglycinamide <=> Tetrahydrofolate + 5'-Phosphoribosyl-N-formylglycinamide (R04325, EC 2.1.2.2). Catalysed by phosphoribosylglycinamide formyltransferase 1: purN (HEP87_32345).
5'-Phosphoribosyl-N-formylglycinamide <=> 2-(Formamido)-N1-(5'-phosphoribosyl)acetamidine. ATP + 5'-Phosphoribosyl-N-formylglycinamide + L-Glutamine + H2O <=> ADP + Orthophosphate + 2-(Formamido)-N1-(5'-phosphoribosyl)acetamidine + L-Glutamate (R04463, EC 6.3.5.3). Catalysed by phosphoribosylformylglycinamidine synthase subunit PurS: purS (HEP87_26315); phosphoribosylformylglycinamidine synthase subunit PurQ / glutaminase: purQ; phosphoribosylformylglycinamidine synthase subunit PurL: purL (HEP87_26305).
2-(Formamido)-N1-(5'-phosphoribosyl)acetamidine <=> Aminoimidazole ribotide. ATP + 2-(Formamido)-N1-(5'-phosphoribosyl)acetamidine <=> ADP + Orthophosphate + Aminoimidazole ribotide (R04208, EC 6.3.3.1). Catalysed by phosphoribosylformylglycinamidine cyclo-ligase: purM (HEP87_26280).
Aminoimidazole ribotide <=> 5-Carboxyamino-1-(5-phospho-D-ribosyl)imidazole. ATP + Aminoimidazole ribotide + HCO3- <=> ADP + Orthophosphate + 5-Carboxyamino-1-(5-phospho-D-ribosyl)imidazole (R07404, EC 6.3.4.18). Catalysed by 5-(carboxyamino)imidazole ribonucleotide synthase: HEP87_22770.
5-Carboxyamino-1-(5-phospho-D-ribosyl)imidazole <=> 1-(5-Phospho-D-ribosyl)-5-amino-4-imidazolecarboxylate (R07405, EC 5.4.99.18). Catalysed by 5-(carboxyamino)imidazole ribonucleotide mutase: purE (HEP87_22765).
1-(5-Phospho-D-ribosyl)-5-amino-4-imidazolecarboxylate <=> 1-(5'-Phosphoribosyl)-5-amino-4-(N-succinocarboxamide)-imidazole. ATP + 1-(5-Phospho-D-ribosyl)-5-amino-4-imidazolecarboxylate + L-Aspartate <=> ADP + Orthophosphate + 1-(5'-Phosphoribosyl)-5-amino-4-(N-succinocarboxamide)-imidazole (R04591, EC 6.3.2.6). Catalysed by phosphoribosylaminoimidazole-succinocarboxamide synthase: HEP87_26360.
1-(5'-Phosphoribosyl)-5-amino-4-(N-succinocarboxamide)-imidazole <=> 1-(5'-Phosphoribosyl)-5-amino-4-imidazolecarboxamide. 1-(5'-Phosphoribosyl)-5-amino-4-(N-succinocarboxamide)-imidazole <=> Fumarate + 1-(5'-Phosphoribosyl)-5-amino-4-imidazolecarboxamide (R04559, EC 4.3.2.2). Catalysed by adenylosuccinate lyase: purB (HEP87_10660).
1-(5'-Phosphoribosyl)-5-amino-4-imidazolecarboxamide <=> 1-(5'-Phosphoribosyl)-5-formamido-4-imidazolecarboxamide. 10-Formyltetrahydrofolate + 1-(5'-Phosphoribosyl)-5-amino-4-imidazolecarboxamide <=> Tetrahydrofolate + 1-(5'-Phosphoribosyl)-5-formamido-4-imidazolecarboxamide (R04560, EC 2.1.2.3). Catalysed by phosphoribosylaminoimidazolecarboxamide formyltransferase / IMP cyclohydrolase: purH.
(2S,3S)-3-Hydroxy-2-methylbutanoyl-CoA <=> 2-Methylacetoacetyl-CoA. (2S,3S)-3-Hydroxy-2-methylbutanoyl-CoA + NAD+ <=> 2-Methylacetoacetyl-CoA + NADH + H+ (R04203, EC 1.1.1.35). Catalysed by 3-hydroxyacyl-CoA dehydrogenase / enoyl-CoA hydratase / 3-hydroxybutyryl-CoA epimerase: HEP87_44745.
(2S,3S)-3-Hydroxy-2-methylbutanoyl-CoA <=> 2-Methylbut-2-enoyl-CoA. (2S,3S)-3-Hydroxy-2-methylbutanoyl-CoA <=> 2-Methylbut-2-enoyl-CoA + H2O (R04204, EC 4.2.1.17). Catalysed by enoyl-CoA hydratase: HEP87_35890; 3-hydroxyacyl-CoA dehydrogenase / enoyl-CoA hydratase / 3-hydroxybutyryl-CoA epimerase: HEP87_44745.
2-Octaprenyl-6-methoxy-1,4-benzoquinone <=> 2-Octaprenyl-3-methyl-6-methoxy-1,4-benzoquinone. 2-Octaprenyl-6-methoxy-1,4-benzoquinone + S-Adenosyl-L-methionine <=> 2-Octaprenyl-3-methyl-6-methoxy-1,4-benzoquinone + S-Adenosyl-L-homocysteine (R04990). Catalysed by demethylmenaquinone methyltransferase / 2-methoxy-6-polyprenyl-1,4-benzoquinol methylase: HEP87_30965.
Butanoyl-CoA <=> Crotonoyl-CoA. Butanoyl-CoA + NADP+ <=> Crotonoyl-CoA + NADPH + H+ (R09738, EC 1.3.1.86). Catalysed by crotonyl-CoA reductase: ccrA (HEP87_42420).
dTDP-6-deoxy-beta-L-talose <=> dTDP-L-rhamnose (R10279, EC 5.1.3.25). Catalysed by dTDP-L-rhamnose 4-epimerase: HEP87_28485, HEP87_41705.
Very-long-chain acyl-CoA <=> Very-long-chain alpha-carboxyacyl-CoA. ATP + Very-long-chain acyl-CoA + HCO3- <=> ADP + Orthophosphate + Very-long-chain alpha-carboxyacyl-CoA (R13256, EC 6.4.1.-). Catalysed by acetyl-CoA/propionyl-CoA/long-chain acyl-CoA carboxylase, biotin carboxylase, biotin carboxyl carrier protein: HEP87_27700, HEP87_33080; propionyl-CoA/long-chain acyl-CoA carboxylase carboxyl transferase subunit: HEP87_33105; acyl-CoA carboxylase epsilon subunit: HEP87_33100.
Bilirubin <=> Biliverdin. Bilirubin + Oxidised coenzyme F420-(gamma-Glu)n <=> Biliverdin + Reduced coenzyme F420-(gamma-Glu)n (R12481, EC 1.3.98.-). Catalysed by F420H(2)-dependent biliverdin reductase: HEP87_27810, HEP87_29005.
Links Very-long-chain acyl-[acyl-carrier protein] and Very-long-chain trans-2-enoyl-[acyl-carrier protein]. Very-long-chain acyl-[acyl-carrier protein] + NAD+ <=> Very-long-chain trans-2-enoyl-[acyl-carrier protein] + NADH + H+ (R13265, EC 1.3.1.118). Catalysed by meromycolic acid enoyl-[acyl-carrier protein] reductase: fabI.
UDP-glucose <=> D-Glucose 1-phosphate. UTP + D-Glucose 1-phosphate <=> Diphosphate + UDP-glucose (R00289, EC 2.7.7.9). Catalysed by UTP--glucose-1-phosphate uridylyltransferase: galU (HEP87_23620).
D-Fructose <=> D-Fructose 6-phosphate. ATP + D-Fructose <=> ADP + D-Fructose 6-phosphate (R00760, EC 2.7.1.4). Catalysed by fructokinase: HEP87_15600, HEP87_40330.
Sucrose <=> D-Fructose. Sucrose + H2O <=> D-Fructose + D-Glucose (R00801, EC 3.2.1.20). Catalysed by alpha-glucosidase: HEP87_15495, HEP87_17215, HEP87_44405.
UDP-glucose <=> alpha,alpha'-Trehalose 6-phosphate. UDP-glucose + alpha-D-Glucose 6-phosphate <=> UDP + alpha,alpha'-Trehalose 6-phosphate (R02737, EC 2.4.1.15). Catalysed by trehalose 6-phosphate synthase: HEP87_25230.
alpha,alpha'-Trehalose 6-phosphate <=> alpha,alpha-Trehalose. alpha,alpha'-Trehalose 6-phosphate + H2O <=> alpha,alpha-Trehalose + Orthophosphate (R02778, EC 3.1.3.12). Catalysed by trehalose 6-phosphate phosphatase: otsB (HEP87_25235).
(S)-3-Methyl-2-oxopentanoic acid + Enzyme N6-(lipoyl)lysine <=> [Dihydrolipoyllysine-residue (2-methylpropanoyl)transferase] S-(2-methylbutanoyl)dihydrolipoyllysine + CO2 (R04225, EC 1.2.4.4). Catalysed by 2-oxoisovalerate dehydrogenase E1 component subunit alpha: pdhA (HEP87_27910), pdhA (HEP87_27990); 2-oxoisovalerate dehydrogenase E1 component subunit beta: HEP87_27915, HEP87_27995.
Prephytoene diphosphate <=> all-trans-Phytoene + Diphosphate (R07270, EC 2.5.1.32). Catalysed by 15-cis-phytoene synthase: hpnD.
Enzyme N6-(dihydrolipoyl)lysine + NAD+ <=> Enzyme N6-(lipoyl)lysine + NADH + H+ (R07618, EC 1.8.1.4). Catalysed by dihydrolipoyl dehydrogenase: lpdA.
Long-chain acyl-[acyl-carrier protein] + NAD+ <=> Long-chain trans-2-enoyl-[acyl-carrier protein] + NADH + H+ (R13261, EC 1.3.1.118). Catalysed by meromycolic acid enoyl-[acyl-carrier protein] reductase: fabI.

Other genes on the map
HEP87_09675: nitric oxide synthase oxygenase [K00491; EC 1.14.14.47]
ppdK (HEP87_19220): (GenBank) pyruvate, phosphate dikinase [K01006; EC 2.7.9.1]
HEP87_29870: TauD/TfdA family dioxygenase [K20157; EC 1.14.11.40]
HEP87_45490: flavin reductase family protein [K21297; EC 1.5.1.36]

Modules complete in this genome
Valine/isoleucine biosynthesis, pyruvate => valine / 2-oxobutanoate => isoleucine (M00019)
Histidine biosynthesis, PRPP => histidine (M00026)
Pantothenate biosynthesis, valine/L-aspartate => pantothenate (M00119)
Threonine biosynthesis, aspartate => homoserine => threonine (M00018)
Leucine biosynthesis, 2-oxoisovalerate => 2-oxoisocaproate (M00432)
dTDP-L-Rha biosynthesis, Glc-1P => dTDP-L-Rha (M00793)
Ornithine-ammonia cycle (M00978)
